One subsystem of bin15_IDBA_re-assembly_contigs.fa_assembly.RAST.mdl (vicru93/Community-scale-metabolic-modelling-in-AD), a genome-scale metabolic model of an organism or community that the file does not name: 7 reactions and 7 genes.
The model file names no subsystems; reactions are grouped by the subsystem or pathway that their identifiers have in BiGG, VMH, KEGG or MetaCyc, so a group may be only a fragment of its pathway.

reaction | equation | compartment | EC | gene rule | PMID
acyl-[acyl-carrier-protein] synthetase  (n-C16:1) | ATP + ACP + hexadecenoate → PPi + AMP + 2 H+ + Hexadecenoyl-ACP | cytosol | 6.2.1.20 | bin15_IDBA_re-assembly_contigs.fa_assembly.RAST.CDS.303_mRNA and bin15_IDBA_re-assembly_contigs.fa_assembly.RAST.CDS.947 and bin15_IDBA_re-assembly_contigs.fa_assembly.RAST.CDS.947_mRNA and bin15_IDBA_re-assembly_contigs.fa_assembly.RAST.CDS.303 | -
3-hydroxyacyl-[acyl-carrier-protein] dehydratase (n-C12:1) | (R)-3-hydroxy-cis-dodec-5-enoyl-[acyl-carrier protein] ⇌ H2O + trans-3-cis-5-dodecenoyl-[acyl-carrier protein] | cytosol | 4.2.1.61 | bin15_IDBA_re-assembly_contigs.fa_assembly.RAST.CDS.1276_mRNA and bin15_IDBA_re-assembly_contigs.fa_assembly.RAST.CDS.1276 | -
laurate-[acyl-carrier-protein] ligase | ATP + ddca + ACP → PPi + AMP + H+ + Dodecanoyl-ACP | cytosol | 6.2.1.20 | bin15_IDBA_re-assembly_contigs.fa_assembly.RAST.CDS.303_mRNA and bin15_IDBA_re-assembly_contigs.fa_assembly.RAST.CDS.947 and bin15_IDBA_re-assembly_contigs.fa_assembly.RAST.CDS.947_mRNA and bin15_IDBA_re-assembly_contigs.fa_assembly.RAST.CDS.303 | -
3-hydroxyacyl-[acyl-carrier-protein] dehydratase (n-C18:0) | R-3-Hydroxyoctadecanoyl-acyl-carrierprotein- ⇌ H2O + trans-octadec-2-enoyl-[acyl-carrier protein] | cytosol | 4.2.1.61 | bin15_IDBA_re-assembly_contigs.fa_assembly.RAST.CDS.1276_mRNA and bin15_IDBA_re-assembly_contigs.fa_assembly.RAST.CDS.1276 | -
enoyl-[acyl-carrier-protein] reductase (NADH) (n-C18:0) | NADH + H+ + trans-octadec-2-enoyl-[acyl-carrier protein] ⇌ NAD + Octadecanoyl-ACP | cytosol | 1.3.1.9 | bin15_IDBA_re-assembly_contigs.fa_assembly.RAST.CDS.305 | -
acyl-[acyl-carrier-protein] synthetase  (n-C14:1) | ATP + ACP + tetradecenoate → PPi + AMP + 2 H+ + Tetradecenoyl-ACP | cytosol | 6.2.1.20 | bin15_IDBA_re-assembly_contigs.fa_assembly.RAST.CDS.303_mRNA and bin15_IDBA_re-assembly_contigs.fa_assembly.RAST.CDS.947 and bin15_IDBA_re-assembly_contigs.fa_assembly.RAST.CDS.947_mRNA and bin15_IDBA_re-assembly_contigs.fa_assembly.RAST.CDS.303 | -
3-hydroxyacyl-[acyl-carrier-protein] dehydratase (n-C14:1) | (R)-3-hydroxy-cis-myristol-7-eoyl-[acyl-carrier protein] ⇌ H2O + trans-3-cis-7-myristoleoyl-[acyl-carrier protein] | cytosol | 4.2.1.61 | bin15_IDBA_re-assembly_contigs.fa_assembly.RAST.CDS.1276_mRNA and bin15_IDBA_re-assembly_contigs.fa_assembly.RAST.CDS.1276 | -

Genes: bin15_IDBA_re-assembly_contigs.fa_assembly.RAST.CDS.303_mRNA, bin15_IDBA_re-assembly_contigs.fa_assembly.RAST.CDS.947, bin15_IDBA_re-assembly_contigs.fa_assembly.RAST.CDS.947_mRNA, bin15_IDBA_re-assembly_contigs.fa_assembly.RAST.CDS.303, bin15_IDBA_re-assembly_contigs.fa_assembly.RAST.CDS.1276_mRNA, bin15_IDBA_re-assembly_contigs.fa_assembly.RAST.CDS.1276, bin15_IDBA_re-assembly_contigs.fa_assembly.RAST.CDS.305

Subsystem: Cell Envelope Biosynthesis